Lipopolysaccharide biosynthesis in an organism or community that the file does not name
Subsystem of 2014_11_19_rxns_removed (marichards/methanococcus), a genome-scale metabolic model of an organism or community that the file does not name. It holds 18 reactions and 4 genes.
The model file names no subsystems; reactions are grouped by the subsystem or pathway that their identifiers have in BiGG, VMH, KEGG or MetaCyc, so a group may be only a fragment of its pathway.

1. 2-Dehydro-3-deoxy-D-octonate-8-phosphate (rxn02331_c0), EC 2.5.1.55, 4.1.2.16
   H2O + Phosphoenolpyruvate + D-Arabinose5-phosphate → H + Phosphate + 3-Deoxy-D-manno-octulosonate8-phosphate  (cytosol)

2. 3-Deoxy-D-manno-octulosonate-8-phosphate 8-phosphohydrolase (rxn02404_c0), EC 3.1.3.45
   H2O + 3-Deoxy-D-manno-octulosonate8-phosphate → H + Phosphate + KDO  (cytosol)

3. CTP:3-deoxy-D-manno-octulosonate cytidylyltransferase (rxn02405_c0), EC 2.7.7.38
   CTP + KDO → PPi + CMP-KDO  (cytosol)

4. 3-deoxy-D-manno-octulosonic acid transferase (rxn03182_c0), EC 2.-.-.-
   Lipid_IVA + CMP-KDO → CMP + KDO-lipid_IVA  (cytosol)

5. 3-deoxy-D-manno-octulosonic acid transferase (rxn03439_c0), EC 2.-.-.-
   KDO-lipid_IVA + CMP-KDO → CMP + kdo2-lipid_iva  (cytosol)

6. Endotoxin Synthesis (lauroyl transferase) (rxn06865_c0), EC 2.3.1.-
   Dodecanoyl-ACP + kdo2-lipid_iva → ACP + Lauroyl-KDO2-lipid_IVA  (cytosol)

7. Endotoxin Synthesis (myristoyl transferase) (rxn06848_c0), EC 2.3.1.-
   Lauroyl-KDO2-lipid_IVA + Myristoyl-ACP → ACP + kdo2-lipid_a  (cytosol)

8. (R)-3-Hydroxytetradecanoly-[acyl-carrier-protein]:UDP-N-acetyl- (rxn06729_c0), EC 2.3.1.129
   UDP-N-acetylglucosamine + HMA → ACP + UDP-3-O-beta-hydroxymyristoyl-N-acetylglucosamine  (cytosol)
   Genes: mmp0350

9. UDP-3-O-acetylglucosamine deacetylase (rxn03146_c0), EC 3.5.1.-
   H2O + UDP-3-O-beta-hydroxymyristoyl-N-acetylglucosamine → Acetate + UDP-3-O-beta-hydroxymyristoyl-D-glucosamine  (cytosol)

10. UDP-3-O-(3-hydroxymyristoyl)glucosamine acyltransferase (rxn06723_c0), EC 2.3.1.-
   HMA + UDP-3-O-beta-hydroxymyristoyl-D-glucosamine → H + ACP + UDP-2_3-bis3-hydroxytetradecanoylglucosamine  (cytosol)

11. UDP-2,3-bis(3-hydroxytetradecanoyl)glucosamine diphosphatase (rxn03130_c0), EC 3.6.1.-
   H2O + UDP-2_3-bis3-hydroxytetradecanoylglucosamine → UMP + Lipid_X  (cytosol)

12. UDP-2,3-bis(3-hydroxytetradecanoyl)-beta-D-glucosamine:2,3-bis-(3- (rxn03159_c0), EC 2.4.1.182
   Lipid_X + UDP-2_3-bis3-hydroxytetradecanoylglucosamine → UDP + Lipid_A_disaccharide  (cytosol)

13. ATP:2,3,2',3'-tetrakis(3-hydroxytetradecanoyl)-D-glucosaminyl-beta- (rxn03181_c0), EC 2.7.1.130
   ATP + Lipid_A_disaccharide → ADP + Lipid_IVA  (cytosol)

14. sedoheptulose 7-phosphate isomerase (rxn03917_c0), EC 5.-.-.-
   Sedoheptulose7-phosphate → D-Glycero-D-manno-heptose7-phosphate  (cytosol)

15. D-glycero-D-manno-heptose 7-phosphate kinase (rxn03918_c0), EC 2.7.-.-, 2.7.1.-
   ATP + D-Glycero-D-manno-heptose7-phosphate → ADP + D-Glycero-D-manno-heptose1-7-bisphosphate  (cytosol)

16. D-glycero-D-manno-heptose 1,7-bisphosphate phosphatase (rxn03919_c0), EC 3.1.-.-
   H2O + D-Glycero-D-manno-heptose1-7-bisphosphate → H + Phosphate + D-Glycero-D-manno-heptose1-phosphate  (cytosol)
   Genes: mmp0359 and mmp1170 and mmp0590

17. D-glycero-D-manno-hepose 1-phosphate adenyltransferase (rxn03916_c0), EC 2.7.-.-, 2.7.7.-
   ATP + D-Glycero-D-manno-heptose1-phosphate → PPi + ADP-D-glycero-D-manno-heptose  (cytosol)

18. ADP-D-glycero-D-manno-heptose 6-epimerase (rxn03511_c0), EC 5.1.3.20
   ADP-D-glycero-D-manno-heptose → ADP-L-glycero-D-manno-heptose  (cytosol)

Genes: mmp0359, mmp1170, mmp0590, mmp0350